# Cardiolipin Biosynthesis CL(18:2(9Z,12Z)/16:1(9Z)/16:1(9Z)/20:5(5Z,8Z,11Z,14Z,17Z)) (SMP0217055)

Organism: Homo sapiens
Category: Metabolic

## Description
Cardiolipin (CL) is an important component of the inner mitochondrial membrane where it constitutes about 20% of the total lipid composition. It is essential for the optimal function of numerous enzymes that are involved in mitochondrial energy metabolism (Wikipedia). Cardiolipin biosynthesis occurs mainly in the mitochondria, but there also exists an alternative synthesis route for CDP-diacylglycerol that takes place in the endoplasmic reticulum. This second route may supplement this pathway. All membrane-localized enzymes are coloured dark green in the image. First, dihydroxyacetone phosphate (or glycerone phosphate) from glycolysis is used by the cytosolic enzyme glycerol-3-phosphate dehydrogenase [NAD(+)] to synthesize sn-glycerol 3-phosphate. Second, the mitochondrial outer membrane enzyme glycerol-3-phosphate acyltransferase esterifies an acyl-group to the sn-1 position of sn-glycerol 3-phosphate to form 1-acyl-sn-glycerol 3-phosphate (lysophosphatidic acid or LPA). Third, the enzyme 1-acyl-sn-glycerol-3-phosphate acyltransferase converts LPA into phosphatidic acid (PA or 1,2-diacyl-sn-glycerol 3-phosphate) by esterifying an acyl-group to the sn-2 position of the glycerol backbone. PA is then transferred to the inner mitochondrial membrane to continue cardiolipin synthesis. Fourth, magnesium-dependent phosphatidate cytidylyltransferase catalyzes the conversion of PA into CDP-diacylglycerol. Fifth, CDP-diacylglycerol--glycerol-3-phosphate 3-phosphatidyltransferase synthesizes phosphatidylglycerophosphate (PGP). Sixth, phosphatidylglycerophosphatase and protein-tyrosine phosphatase dephosphorylates PGP to form phosphatidylglycerol (PG). Last, cardiolipin synthase catalyzes the synthesis of cardiolipin by transferring a phosphatidyl group from a second CDP-diacylglycerol to PG. It requires a divalent metal cation cofactor.

## References
PMID 16678169, PMID 21173190, PMID 22409430, PMID 18238778, PMID 24549054, PMID 7772607, PMID 14702039, PMID 17974005